One subsystem of Lactobacillus agilis strain UMNLA1 (Tjmoutinho/Lactobacillus), a genome-scale metabolic model of Ligilactobacillus agilis: 9 reactions and 9 genes.
The model file names no subsystems; reactions are grouped by the subsystem or pathway that their identifiers have in BiGG, VMH, KEGG or MetaCyc, so a group may be only a fragment of its pathway.

1. alpha,alpha-Trehalose:orthophosphate beta-D-glucosyltransferase, EC 2.4.1.64
   Phosphate + TRHL <=> D-Glucose + beta-D-Glucose 1-phosphate  (cytosol)
   Genes: 1601_._14_._peg_._1727

2. Maltose:phosphate 1-beta-D-glucosyltransferase, EC 2.4.1.8
   Phosphate + Maltose <=> D-Glucose + beta-D-Glucose 1-phosphate  (cytosol)
   Genes: 1601_._14_._peg_._1727

3. alpha,alpha-Trehalose-6-phosphate phosphoglucohydrolase, EC 3.2.1.122, 3.2.1.93
   H2O + Trehalose 6-phosphate <=> D-Glucose + D-glucose-6-phosphate  (cytosol)
   Genes: 1601_._14_._peg_._1978 or 1601_._14_._peg_._2109

4. Maltodextrin glucosidase (maltotriose), EC 2.4.1.8, 3.2.1.20
   H2O + Amylotriose <=> D-Glucose + Maltose  (cytosol)
   Genes: 1601_._14_._peg_._1730

5. maltose glucohydrolase, EC 3.2.1.20
   H2O + Maltose => 2 D-Glucose  (cytosol)
   Genes: 1601_._14_._peg_._1730

6. beta-D-Glucose 1-phosphate 1,6-phosphomutase, EC 5.4.2.6
   beta-D-Glucose 1-phosphate <=> beta-D-Glucose 6-phosphate  (cytosol)
   Genes: 1601_._14_._peg_._1728 or 1601_._14_._peg_._1728

7. sucrose:phosphate alpha-D-glucosyltransferase, EC 2.4.1.7
   Phosphate + Sucrose <=> D-Fructose + Glucose-1-phosphate  (cytosol)
   Genes: 1601_._14_._peg_._1991

8. ATP:alpha-D-glucose-1-phosphate adenylyltransferase, EC 2.7.7.27
   ATP + Glucose-1-phosphate <=> PPi + ADPglucose  (cytosol)
   Genes: 1601_._14_._peg_._1378 and 1601_._14_._peg_._1379

9. 3-phospho-D-glyceroyl-phosphate:alpha-D-glucose-1-phosphate 6-phosphotransferase, EC 2.7.1.106
   H+ + Glucose-1-phosphate + 1,3-Bisphospho-D-glycerate <=> 3-Phosphoglycerate + alpha-D-glucose-1,6-biphosphate  (cytosol)
   Genes: 1601_._14_._peg_._1128

Genes: 1601_._14_._peg_._1730, 1601_._14_._peg_._1378, 1601_._14_._peg_._1379, 1601_._14_._peg_._1727, 1601_._14_._peg_._1128, 1601_._14_._peg_._1728, 1601_._14_._peg_._1978, 1601_._14_._peg_._2109, 1601_._14_._peg_._1991

Subsystem: Starch and sucrose metabolism